One subsystem of Vo2023 - M. maripaludis S2 constraint-based metabolic model (zoey-rw/soil_microbe_GEMs), a genome-scale metabolic model of an organism or community that the file does not name: 8 reactions and 9 genes.

1. S-Adenosyl-L-methionine:uroporphyrin-III C-methyltransferase, EC 4.99.1.4
   2 H+ + Siroheme <=> Sirohydrochlorin + Fe2+  (unknownCompartment1)
   Genes: MMP0089
   KEGG R02864

2. S-Adenosyl-L-methionine:uroporphyrin-III C-methyltransferase, EC 1.3.1.76
   NAD + Precorrin 2 <=> H+ + NADH + Sirohydrochlorin  (unknownCompartment1)
   Genes: MMP0966 or MMP0089
   KEGG R03947

3. 5-Aminolevulinate hydro-lyase(adding 5-aminolevulinate and, EC 4.2.1.24
   2 5-Aminolevulinate => H+ + 2 H2O + Porphobilinogen  (unknownCompartment1)
   Genes: MMP1258
   KEGG R00036

4. Porphobilinogen ammonia-lyase (polymerizing), EC 2.5.1.61, 4.3.1.8
   H2O + 4 Porphobilinogen => 4 NH3 + Hydroxymethylbilane  (unknownCompartment1)
   Genes: MMP0872
   KEGG R00084

5. Hydroxymethylbilane hydro-lyase(cyclizing), EC 4.2.1.75
   Hydroxymethylbilane <=> H2O + UroporphyrinogenIII  (unknownCompartment1)
   Genes: MMP0394
   KEGG R03165

6. Uroporphyrinogen-III carboxy-lyase, EC 4.1.1.37
   4 H+ + UroporphyrinogenIII => 4 CO2 + CoproporphyrinogenIII  (unknownCompartment1)
   Genes: MMP0830 and MMP1150
   KEGG R03197

7. (S)-4-Amino-5-oxopentanoate 4,5-aminomutase, EC 5.4.3.8
   5-Aminolevulinate <=> L-Glutamate1-semialdehyde  (unknownCompartment1)
   Genes: MMP0224
   KEGG R02272

8. L-glutamate-semialdehyde: NADP+, EC 1.2.1.70
   H+ + NADPH + L-Glutamyl-tRNA-Glu <=> NADP + L-Glutamate1-semialdehyde + tRNA-Glu  (unknownCompartment1)
   Genes: MMP0088
   KEGG R04109

Subsystem: Heme and Siroheme Biosynthesis